Alanine and Aspartate Metabolism in an organism or community that the file does not name
Subsystem of iECED1_1282 (pascalaldo/bigg_models_data), a genome-scale metabolic model of an organism or community that the file does not name. It holds 9 reactions and 12 genes.
The model file names no subsystems; reactions are grouped by the subsystem or pathway that their identifiers have in BiGG, VMH, KEGG or MetaCyc, so a group may be only a fragment of its pathway.

- L-Alanine <-> D-Alanine in the cytosol. alanine racemase (EC 5.1.1.1), encoded by ECED1_1332 or ECED1_4767.
- D-Alanine + FAD + H2O -> FADH2 + Ammonium + Pyruvate in the cytosol. D-Amino acid dehydrogenase (EC 1.4.99.1), encoded by ECED1_1331.
- 2-Oxoglutarate + L-Alanine <-> L-Glutamate + Pyruvate in the cytosol. L-alanine transaminase (EC 2.6.1.2), encoded by ECED1_2754 or ECED1_2826.
- 2-Oxoglutarate + L-Aspartate <-> L-Glutamate + Oxaloacetate in the cytosol. aspartate transaminase (EC 2.6.1.1), encoded by ECED1_0958.
- L-Asparagine + H2O -> L-Aspartate + Ammonium in the periplasm. L-asparaginase (EC 3.5.1.1, 3.5.1.38, 3.5.5.4), encoded by ECED1_3420.
- L-Asparagine + H2O -> L-Aspartate + Ammonium in the cytosol. L-asparaginase (EC 3.5.1.1, 3.5.1.38, 3.5.5.4), encoded by ECED1_1969 or ECED1_0792.
- L-Aspartate + ATP + L-Glutamine + H2O -> AMP + L-Asparagine + L-Glutamate + H+ + Diphosphate in the cytosol. asparagine synthase (glutamine-hydrolysing) (EC 6.3.5.4), encoded by ECED1_0655.
- L-Aspartate + ATP + Ammonium -> AMP + L-Asparagine + H+ + Diphosphate in the cytosol. asparagine synthetase (EC 6.3.1.1, 6.3.5.4), encoded by ECED1_4434.
- L-Aspartate -> Fumarate + Ammonium in the cytosol. L-aspartase (EC 4.3.1.1), encoded by ECED1_4927.